Cardiolipin Biosynthesis CL(16:1(9Z)/16:1(9Z)/18:4(6Z,9Z,12Z,15Z)/16:0) (SMP0209782)

Organism: Homo sapiens
Category: Metabolite Pathway / Metabolic

Reactions among these elements
1. Dihydroxyacetone phosphate + NADH => Glycerol 3-phosphate + NAD; catalysed by Glycerol-3-phosphate dehydrogenase [NAD(+)], cytoplasmic (GPD1)
2. Palmitoleyl-CoA + Glycerol 3-phosphate => Coenzyme A + LysoPA(16:1(9Z)/0:0); catalysed by Glycerol-3-phosphate acyltransferase (GPAM), glycerol-3-phosphate acyltransferase
3. LysoPA(16:1(9Z)/0:0) + Palmitoleyl-CoA => PA(16:1(9Z)/16:1(9Z)) + Coenzyme A; catalysed by 1-Acyl-sn-glycerol-3-phosphate acyltransferase epsilon (AGPAT5)
4. Cytidine triphosphate + PA(16:1(9Z)/16:1(9Z)) => Pyrophosphate + CDP-DG(16:1(9Z)/16:1(9Z)); catalysed by Phosphatidate cytidylyltransferase 2 (CDS2)
5. CDP-DG(16:1(9Z)/16:1(9Z)) + Glycerol 3-phosphate => PGP(16:1(9Z)/16:1(9Z)) + Cytidine monophosphate; catalysed by CDP-diacylglycerol--glycerol-3-phosphate 3-phosphatidyltransferase, mitochondrial (PGS1)

Proteins
Glycerol-3-phosphate dehydrogenase [NAD(+)], cytoplasmic (GPD1, P21695); 1-Acyl-sn-glycerol-3-phosphate acyltransferase epsilon (AGPAT5, Q9NUQ2); Phosphatidate cytidylyltransferase 2 (CDS2, O95674); CDP-diacylglycerol--glycerol-3-phosphate 3-phosphatidyltransferase, mitochondrial (PGS1, Q32NB8); Phosphatidylglycerophosphatase and protein-tyrosine phosphatase 1 (PTPMT1, Q8WUK0); Cardiolipin synthase (CRLS1, Q9UJA2)

Metabolites
CDP-DG(16:1(9Z)/16:1(9Z)); Cytidine monophosphate; Cytidine triphosphate; Dihydroxyacetone phosphate; Glycerol 3-phosphate; LysoPA(16:1(9Z)/0:0); NAD; NADH; PA(16:1(9Z)/16:1(9Z)); Palmitoleyl-CoA; PG(16:0/16:0); PGP(16:1(9Z)/16:1(9Z))

Summary
Cardiolipin (CL) is an important component of the inner mitochondrial membrane where it constitutes about 20% of the total lipid composition. It is essential for the optimal function of numerous enzymes that are involved in mitochondrial energy metabolism (Wikipedia). Cardiolipin biosynthesis occurs mainly in the mitochondria, but there also exists an alternative synthesis route for CDP-diacylglycerol that takes place in the endoplasmic reticulum. This second route may supplement this pathway. All membrane-localized enzymes are coloured dark green in the image. First, dihydroxyacetone phosphate (or glycerone phosphate) from glycolysis is used by the cytosolic enzyme glycerol-3-phosphate dehydrogenase [NAD(+)] to synthesize sn-glycerol 3-phosphate. Second, the mitochondrial outer membrane enzyme glycerol-3-phosphate acyltransferase esterifies an acyl-group to the sn-1 position of sn-glycerol 3-phosphate to form 1-acyl-sn-glycerol 3-phosphate (lysophosphatidic acid or LPA). Third, the enzyme 1-acyl-sn-glycerol-3-phosphate acyltransferase converts LPA into phosphatidic acid (PA or 1,2-diacyl-sn-glycerol 3-phosphate) by esterifying an acyl-group to the sn-2 position of the glycerol backbone. PA is then transferred to the inner mitochondrial membrane to continue cardiolipin synthesis. Fourth, magnesium-dependent phosphatidate cytidylyltransferase catalyzes the conversion of PA into CDP-diacylglycerol. Fifth, CDP-diacylglycerol--glycerol-3-phosphate 3-phosphatidyltransferase synthesizes phosphatidylglycerophosphate (PGP). Sixth, phosphatidylglycerophosphatase and protein-tyrosine phosphatase dephosphorylates PGP to form phosphatidylglycerol (PG). Last, cardiolipin synthase catalyzes the synthesis of cardiolipin by transferring a phosphatidyl group from a second CDP-diacylglycerol to PG. It requires a divalent metal cation cofactor.

References
PMID 16678169, PMID 21173190, PMID 22409430, PMID 18238778, PMID 16460752, PMID 24549054, PMID 7772607, PMID 14702039, PMID 17974005